One subsystem of iSSON_1240 (pascalaldo/bigg_models_data), a genome-scale metabolic model of an organism or community that the file does not name: 271 reactions and 5 genes (part 2 of 2).

134. Glycerol-3-phosphate transport via diffusion (extracellular to periplasm)
   Glycerol 3-phosphate [extracellular space] ⇌ Glycerol 3-phosphate [periplasm]
   Genes: SSON_0283 or SSON_0932 or SSON_1748 or SSON_2273

135. D-glycerate transport via diffusion (extracellular to periplasm)
   (R)-Glycerate [extracellular space] ⇌ (R)-Glycerate [periplasm]
   Genes: SSON_0283 or SSON_0932 or SSON_1748 or SSON_2273

136. glycolate transport via diffusion (extracellular to periplasm)
   Glycolate [extracellular space] ⇌ Glycolate [periplasm]
   Genes: SSON_0283 or SSON_0932 or SSON_1748 or SSON_2273

137. glycerol transport via diffusion (extracellular to periplasm)
   Glycerol [extracellular space] ⇌ Glycerol [periplasm]
   Genes: SSON_0283 or SSON_0932 or SSON_1748 or SSON_2273

138. Glycine transport via diffusion (extracellular to periplasm)
   Glycine [extracellular space] ⇌ Glycine [periplasm]
   Genes: SSON_0283 or SSON_0932 or SSON_1748 or SSON_2273

139. GMP transport via diffusion (extracellular to periplasm)
   GMP [extracellular space] ⇌ GMP [periplasm]
   Genes: SSON_1748 or SSON_2273 or SSON_0283 or SSON_0932

140. guanosine transport via diffusion (extracellular to periplasm)
   Guanosine [extracellular space] ⇌ Guanosine [periplasm]
   Genes: SSON_0283 or SSON_0932 or SSON_1748 or SSON_2273

141. glutathione (ox) transport via diffusion (extracellular to periplasm)
   Oxidized glutathione [extracellular space] ⇌ Oxidized glutathione [periplasm]
   Genes: SSON_0283 or SSON_0932 or SSON_1748 or SSON_2273

142. glutathione transport via diffusion (extracellular to periplasm)
   Reduced glutathione [extracellular space] ⇌ Reduced glutathione [periplasm]
   Genes: SSON_0283 or SSON_0932 or SSON_1748 or SSON_2273

143. GTP transport via diffusion (extracellular to periplasm)
   GTP [extracellular space] ⇌ GTP [periplasm]
   Genes: SSON_0283 or SSON_0932 or SSON_1748 or SSON_2273

144. hydrogen peroxide transport via diffusion (external)
   Hydrogen peroxide [extracellular space] ⇌ Hydrogen peroxide [periplasm]
   Genes: SSON_0283 or SSON_0932 or SSON_1748 or SSON_2273

145. H2O transport via diffusion (extracellular to periplasm)
   H2O [extracellular space] ⇌ H2O [periplasm]
   Genes: SSON_0961 or SSON_2273 or SSON_0283 or SSON_1748 or SSON_0932 (can also be spontaneous)

146. h2s transport via diffusion (extracellular to periplasm)
   Hydrogen sulfide [extracellular space] ⇌ Hydrogen sulfide [periplasm]
   Genes: SSON_0283 or SSON_0932 or SSON_1748 or SSON_2273

147. hydrogen transport via diffusion (extracellular to periplasm)
   H2 [extracellular space] ⇌ H2 [periplasm]
   Genes: SSON_0283 or SSON_0932 or SSON_1748 or SSON_2273

148. 3-hydroxycinnamic acid transport via diffusion (extracellular to periplasm)
   3-hydroxycinnamic acid [extracellular space] ⇌ 3-hydroxycinnamic acid [periplasm]
   Genes: SSON_0283 or SSON_0932 or SSON_1748 or SSON_2273

149. mercury (Hg+2) transport via diffusion (extracellular to periplasm)
   Hg2+ [extracellular space] ⇌ Hg2+ [periplasm]
   Genes: SSON_0283 or SSON_0932 or SSON_1748 or SSON_2273

150. L-histidine transport via diffusion (extracellular to periplasm)
   L-Histidine [extracellular space] ⇌ L-Histidine [periplasm]
   Genes: SSON_0283 or SSON_0932 or SSON_1748 or SSON_2273

151. L-homoserine transport via diffusion (extracellular to periplasm)
   L-Homoserine [extracellular space] ⇌ L-Homoserine [periplasm]
   Genes: SSON_0283 or SSON_0932 or SSON_1748 or SSON_2273

152. 3-(3-hydroxyphenyl)propionate transport via diffusion (extracellular to periplasm)
   3-(3-hydroxy-phenyl)propionate [extracellular space] ⇌ 3-(3-hydroxy-phenyl)propionate [periplasm]
   Genes: SSON_0932 or SSON_1748 or SSON_2273 or SSON_0283

153. Hexanoate transport via diffusion (extracellular to periplasm)
   Hexanoate (n-C6:0) [extracellular space] ⇌ Hexanoate (n-C6:0) [periplasm]
   Genes: SSON_2273 or SSON_0283 or SSON_0932 or SSON_1748

154. Hypoxanthine transport via diffusion (extracellular to periplasm)
   Hypoxanthine [extracellular space] ⇌ Hypoxanthine [periplasm]
   Genes: SSON_0283 or SSON_0932 or SSON_1748 or SSON_2273

155. proton transport via diffusion (extracellular to periplasm)
   H+ [extracellular space] ⇌ H+ [periplasm]
   Genes: SSON_0932 or SSON_1748 or SSON_2273 or SSON_0283

156. L-idonate transport via diffusion (extracellular to periplasm)
   L-Idonate [extracellular space] ⇌ L-Idonate [periplasm]
   Genes: SSON_0283 or SSON_0932 or SSON_1748 or SSON_2273

157. L-isoleucine transport via diffusion (extracellular to periplasm)
   L-Isoleucine [extracellular space] ⇌ L-Isoleucine [periplasm]
   Genes: SSON_0283 or SSON_0932 or SSON_1748 or SSON_2273

158. IMP transport via diffusion (extracellular to periplasm)
   IMP [extracellular space] ⇌ IMP [periplasm]
   Genes: SSON_0283 or SSON_0932 or SSON_1748 or SSON_2273

159. Indole transport via diffusion (extracellular to periplasm)
   Indole [extracellular space] ⇌ Indole [periplasm]
   Genes: SSON_0283 or SSON_0932 or SSON_1748 or SSON_2273

160. inositol transport via diffusion (extracellular to periplasm)
   myo-Inositol [extracellular space] ⇌ myo-Inositol [periplasm]
   Genes: SSON_0283 or SSON_0932 or SSON_1748 or SSON_2273

161. isethionate transport via diffusion (extracellular to periplasm)
   Isethionic acid [extracellular space] ⇌ Isethionic acid [periplasm]
   Genes: SSON_0283 or SSON_0932 or SSON_1748 or SSON_2273

162. potassium transport via diffusion (extracellular to periplasm)
   potassium [extracellular space] ⇌ potassium [periplasm]
   Genes: SSON_0283 or SSON_0932 or SSON_1748 or SSON_2273

163. L-lactate transport via diffusion (extracellular to periplasm)
   L-Lactate [extracellular space] ⇌ L-Lactate [periplasm]
   Genes: SSON_0932 or SSON_1748 or SSON_2273 or SSON_0283

164. L-alanyl-D-glutamate transport via diffusion (extracellular to periplasm)
   L-alanine-D-glutamate [extracellular space] ⇌ L-alanine-D-glutamate [periplasm]
   Genes: SSON_2273 or SSON_1748 or SSON_0283 or SSON_0932

165. L-alanyl-L-glutamate transport via diffusion (extracellular to periplasm)
   L-alanine-L-glutamate [extracellular space] ⇌ L-alanine-L-glutamate [periplasm]
   Genes: SSON_2273 or SSON_1748 or SSON_0283 or SSON_0932

166. Lactose transport via diffusion (extracellular to periplasm)
   Lactose [extracellular space] ⇌ Lactose [periplasm]
   Genes: SSON_0283 or SSON_0932 or SSON_1748 or SSON_2273

167. L-leucine transport via diffusion (extracellular to periplasm)
   L-Leucine [extracellular space] ⇌ L-Leucine [periplasm]
   Genes: SSON_0283 or SSON_0932 or SSON_1748 or SSON_2273

168. lipoate transport via diffusion (extracellular to periplasm)
   Lipoate [extracellular space] ⇌ Lipoate [periplasm]
   Genes: SSON_1748 or SSON_2273 or SSON_0932 or SSON_0283

169. L-lysine transport via diffusion (extracellular to periplasm)
   L-Lysine [extracellular space] ⇌ L-Lysine [periplasm]
   Genes: SSON_0283 or SSON_0932 or SSON_1748 or SSON_2273

170. L-Lyxose transport via diffusion (extracellular to periplasm)
   L-Lyxose [extracellular space] ⇌ L-Lyxose [periplasm]
   Genes: SSON_0283 or SSON_0932 or SSON_1748 or SSON_2273

171. D-Malate transport via diffusion (extracellular to periplasm)
   D-Malate [extracellular space] ⇌ D-Malate [periplasm]
   Genes: SSON_2273 or SSON_1748 or SSON_0283 or SSON_0932

172. Malate transport via diffusion (extracellular to periplasm)
   L-Malate [extracellular space] ⇌ L-Malate [periplasm]
   Genes: SSON_0283 or SSON_0932 or SSON_1748 or SSON_2273

173. Mannose 6-phosphate transport via diffusion (extracellular to periplasm)
   D-Mannose 6-phosphate [extracellular space] ⇌ D-Mannose 6-phosphate [periplasm]
   Genes: SSON_0283 or SSON_0932 or SSON_1748 or SSON_2273

174. 2-O-alpha-mannosyl-D-glycerate transport via diffusion (extracellular to periplasm)
   2(alpha-D-Mannosyl)-D-glycerate [extracellular space] ⇌ 2(alpha-D-Mannosyl)-D-glycerate [periplasm]
   Genes: SSON_0283 or SSON_0932 or SSON_1748 or SSON_2273

175. D-mannose transport via diffusion (extracellular to periplasm)
   D-Mannose [extracellular space] ⇌ D-Mannose [periplasm]
   Genes: SSON_0283 or SSON_0932 or SSON_1748 or SSON_2273

176. melibiose transport via diffusion (extracellular to periplasm)
   Melibiose [extracellular space] ⇌ Melibiose [periplasm]
   Genes: SSON_0283 or SSON_0932 or SSON_1748 or SSON_2273

177. Methanol transport via diffusion (extracellular to periplasm)
   Methanol [extracellular space] ⇌ Methanol [periplasm]
   Genes: SSON_1748 or SSON_0932 or SSON_2273 or SSON_0283

178. D-methionine transport via diffusion (extracellular to periplasm)
   D-Methionine [extracellular space] ⇌ D-Methionine [periplasm]
   Genes: SSON_0283 or SSON_0932 or SSON_1748 or SSON_2273

179. L-methionine S-oxide diffusion (extracellular)
   L-Methionine Sulfoxide [extracellular space] ⇌ L-Methionine Sulfoxide [periplasm]
   Genes: SSON_0283 or SSON_0932 or SSON_1748 or SSON_2273

180. L-methionine R-oxide diffusion (extracellular)
   L-methionine-R-sulfoxide [extracellular space] ⇌ L-methionine-R-sulfoxide [periplasm]
   Genes: SSON_0283 or SSON_0932 or SSON_1748 or SSON_2273

181. L-methionine transport via diffusion (extracellular to periplasm)
   L-Methionine [extracellular space] ⇌ L-Methionine [periplasm]
   Genes: SSON_0283 or SSON_0932 or SSON_1748 or SSON_2273

182. magnesium (Mg+2) transport via diffusion (extracellular to periplasm)
   magnesium [extracellular space] ⇌ magnesium [periplasm]
   Genes: SSON_0283 or SSON_0932 or SSON_1748 or SSON_2273

183. Minocycline transport via diffusion (extracellular to periplasm)
   minocycline [extracellular space] ⇌ minocycline [periplasm]
   Genes: SSON_1748 or SSON_2273 or SSON_0932 or SSON_0283

184. S-methyl-L-methionine transport via diffusion (extracellular to periplasm)
   S-Methyl-L-methionine [extracellular space] ⇌ S-Methyl-L-methionine [periplasm]
   Genes: SSON_0283 or SSON_0932 or SSON_1748 or SSON_2273

185. mannitol transport via diffusion (extracellular to periplasm)
   D-Mannitol [extracellular space] ⇌ D-Mannitol [periplasm]
   Genes: SSON_0283 or SSON_0932 or SSON_1748 or SSON_2273

186. Manganese (Mn+2) transport via diffusion (extracellular to periplasm)
   Mn2+ [extracellular space] ⇌ Mn2+ [periplasm]
   Genes: SSON_0283 or SSON_0932 or SSON_1748 or SSON_2273

187. molybdate transport via diffusion (extracellular to periplasm)
   Molybdate [extracellular space] ⇌ Molybdate [periplasm]
   Genes: SSON_0283 or SSON_0932 or SSON_1748 or SSON_2273

188. methanesulfonate transport via diffusion (extracellular to periplasm)
   methanesulfonate [extracellular space] ⇌ methanesulfonate [periplasm]
   Genes: SSON_0283 or SSON_0932 or SSON_1748 or SSON_2273

189. nitrious oxide transport via diffusion (extracellular to periplasm)
   Nitrous oxide [extracellular space] ⇌ Nitrous oxide [periplasm]
   Genes: SSON_0283 or SSON_0932 or SSON_1748 or SSON_2273

190. Nicotinic acid transport via diffusion (extracellular to periplasm)
   Nicotinate [extracellular space] ⇌ Nicotinate [periplasm]
   Genes: SSON_0283 or SSON_0932 or SSON_1748 or SSON_2273

191. sodium transport via diffusion (extracellular to periplasm)
   Sodium [extracellular space] ⇌ Sodium [periplasm]
   Genes: SSON_0283 or SSON_0932 or SSON_1748 or SSON_2273

192. ammonia transport via diffusion (extracellular to periplasm)
   Ammonium [extracellular space] ⇌ Ammonium [periplasm]
   Genes: SSON_0283 or SSON_0932 or SSON_1748 or SSON_2273

193. nickel transport via diffusion (extracellular to periplasm)
   nickel [extracellular space] ⇌ nickel [periplasm]
   Genes: SSON_0283 or SSON_0932 or SSON_1748 or SSON_2273

194. NMN transport via diffusion (extracellular to periplasm)
   NMN [extracellular space] ⇌ NMN [periplasm]
   Genes: SSON_0283 or SSON_0932 or SSON_1748 or SSON_2273

195. nitrite transport via diffusion (extracellular to periplasm)
   Nitrite [extracellular space] ⇌ Nitrite [periplasm]
   Genes: SSON_0283 or SSON_0932 or SSON_1748 or SSON_2273

196. nitrate transport via diffusion (extracellular to periplasm)
   Nitrate [extracellular space] ⇌ Nitrate [periplasm]
   Genes: SSON_1748 or SSON_0283 or SSON_0932 or SSON_2273

197. nitric oxide transport via diffusion (extracellular to periplasm)
   Nitric oxide [extracellular space] ⇌ Nitric oxide [periplasm]
   Genes: SSON_0283 or SSON_0932 or SSON_1748 or SSON_2273

198. superoxide anion transport via diffusion (extracellular to periplasm)
   Superoxide anion [extracellular space] ⇌ Superoxide anion [periplasm]
   Genes: SSON_1748 or SSON_2273 or SSON_0283 or SSON_0932

199. oxygen transport via diffusion (extracellular to periplasm)
   O2 [extracellular space] ⇌ O2 [periplasm]
   Genes: SSON_0283 or SSON_0932 or SSON_1748 or SSON_2273

200. Octanoate transport via diffusion (extracellular to periplasm)
   octanoate (n-C8:0) [extracellular space] ⇌ octanoate (n-C8:0) [periplasm]
   Genes: SSON_0283 or SSON_0932 or SSON_1748 or SSON_2273

201. ornithine transport via diffusion (extracellular to periplasm)
   Ornithine [extracellular space] ⇌ Ornithine [periplasm]
   Genes: SSON_0283 or SSON_0932 or SSON_1748 or SSON_2273

202. Orotate transport via diffusion (extracellular to periplasm)
   Orotate [extracellular space] ⇌ Orotate [periplasm]
   Genes: SSON_2273 or SSON_1748 or SSON_0932 or SSON_0283

203. phenethylacetaldehyde transport via diffusion (extracellular to periplasm)
   Phenylacetaldehyde [extracellular space] ⇌ Phenylacetaldehyde [periplasm]
   Genes: SSON_0283 or SSON_0932 or SSON_1748 or SSON_2273

204. phenethylamine transport via diffusion (extracellular to periplasm)
   Phenethylamine [extracellular space] ⇌ Phenethylamine [periplasm]
   Genes: SSON_0283 or SSON_0932 or SSON_1748 or SSON_2273

205. L-phenylalanine transport via diffusion (extracellular to periplasm)
   L-Phenylalanine [extracellular space] ⇌ L-Phenylalanine [periplasm]
   Genes: SSON_0283 or SSON_0932 or SSON_1748 or SSON_2273

206. phosphate transport via diffusion (extracellular to periplasm)
   Phosphate [extracellular space] ⇌ Phosphate [periplasm]
   Genes: SSON_0283 or SSON_0932 or SSON_1748 or SSON_2273

207. Pantothenate transport via diffusion (extracellular to periplasm)
   (R)-Pantothenate [extracellular space] ⇌ (R)-Pantothenate [periplasm]
   Genes: SSON_0283 or SSON_0932 or SSON_1748 or SSON_2273

208. propanal transport via diffusion (extracellular to periplasm)
   Propanal [extracellular space] ⇌ Propanal [periplasm]
   Genes: SSON_0283 or SSON_0932 or SSON_1748 or SSON_2273

209. propionate transport via diffusion
   Propionate (n-C3:0) [extracellular space] ⇌ Propionate (n-C3:0) [periplasm]
   Genes: SSON_1748 or SSON_0932 or SSON_2273 or SSON_0283

210. 3-phenylpropionate transport via diffusion (extracellular to periplasm)
   Phenylpropanoate [extracellular space] ⇌ Phenylpropanoate [periplasm]
   Genes: SSON_0283 or SSON_0932 or SSON_1748 or SSON_2273

211. Phosphonate transport via diffusion (extracellular to periplasm)
   Phosphonate [extracellular space] ⇌ Phosphonate [periplasm]
   Genes: SSON_0283 or SSON_0932 or SSON_1748 or SSON_2273

212. L-Prolinylglycine transport via diffusion (extracellular to periplasm)
   L-Prolinylglycine [extracellular space] ⇌ L-Prolinylglycine [periplasm]
   Genes: SSON_0283 or SSON_0932 or SSON_1748 or SSON_2273

213. L-proline transport via diffusion (extracellular to periplasm)
   L-Proline [extracellular space] ⇌ L-Proline [periplasm]
   Genes: SSON_1748 or SSON_2273 or SSON_0283 or SSON_0932

214. psicoselysine transporter via diffusion (extracellular)
   psicoselysine [extracellular space] ⇌ psicoselysine [periplasm]
   Genes: SSON_2273 or SSON_1748 or SSON_0283 or SSON_0932

215. phospho-L-serine transport via diffusion (extracellular to periplasm)
   O-Phospho-L-serine [extracellular space] ⇌ O-Phospho-L-serine [periplasm]
   Genes: SSON_0283 or SSON_0932 or SSON_1748 or SSON_2273

216. putrescine transport via diffusion (extracellular to periplasm)
   Putrescine [extracellular space] ⇌ Putrescine [periplasm]
   Genes: SSON_0283 or SSON_0932 or SSON_1748 or SSON_2273

217. pyridoxamine transport via diffusion (extracellular)
   Pyridoxamine [extracellular space] ⇌ Pyridoxamine [periplasm]
   Genes: SSON_2273 or SSON_0932 or SSON_1748 or SSON_0283

218. pyridoxine transport via diffusion (extracellular)
   Pyridoxine [extracellular space] ⇌ Pyridoxine [periplasm]
   Genes: SSON_2273 or SSON_0932 or SSON_1748 or SSON_0283

219. pyridoxal transport via diffusion (extracellular)
   Pyridoxal [extracellular space] ⇌ Pyridoxal [periplasm]
   Genes: SSON_2273 or SSON_0932 or SSON_1748 or SSON_0283

220. pyruvate transport via diffusion (extracellular to periplasm)
   Pyruvate [extracellular space] ⇌ Pyruvate [periplasm]
   Genes: SSON_0283 or SSON_0932 or SSON_1748 or SSON_2273

221. Quinate transport via diffusion (extracellular to periplasm)
   Quinate [extracellular space] ⇌ Quinate [periplasm]
   Genes: SSON_2273 or SSON_1748 or SSON_0283 or SSON_0932

222. Ribose 5-phosphate transport via diffusion (extracellular to periplasm)
   alpha-D-Ribose 5-phosphate [extracellular space] ⇌ alpha-D-Ribose 5-phosphate [periplasm]
   Genes: SSON_0283 or SSON_0932 or SSON_1748 or SSON_2273

223. ribose transport via diffusion (extracellular to periplasm)
   D-Ribose [extracellular space] ⇌ D-Ribose [periplasm]
   Genes: SSON_0283 or SSON_0932 or SSON_1748 or SSON_2273

224. L-rhamnose transport via diffusion (extracellular to periplasm)
   L-Rhamnose [extracellular space] ⇌ L-Rhamnose [periplasm]
   Genes: SSON_2273 or SSON_0283 or SSON_0932 or SSON_1748

225. D-sorbitol transport via diffusion (extracellular to periplasm)
   D-Sorbitol [extracellular space] ⇌ D-Sorbitol [periplasm]
   Genes: SSON_0283 or SSON_0932 or SSON_1748 or SSON_2273

226. selenate transport via diffusion (extracellular to periplasm)
   Selenate [extracellular space] ⇌ Selenate [periplasm]
   Genes: SSON_1748 or SSON_0932 or SSON_2273 or SSON_0283

227. L-serine transport via diffusion (extracellular to periplasm)
   L-Serine [extracellular space] ⇌ L-Serine [periplasm]
   Genes: SSON_0283 or SSON_0932 or SSON_1748 or SSON_2273

228. shikimate transport via diffusion (extracellular to periplasm)
   Shikimate [extracellular space] ⇌ Shikimate [periplasm]
   Genes: SSON_0283 or SSON_0932 or SSON_1748 or SSON_2273

229. selenite transport via diffusion (extracellular to periplasm)
   selenite [extracellular space] ⇌ selenite [periplasm]
   Genes: SSON_1748 or SSON_0932 or SSON_2273 or SSON_0283

230. SO2 transport via diffusion (extracellular to periplasm)
   sulfur dioxide [extracellular space] ⇌ sulfur dioxide [periplasm]
   Genes: SSON_0283 or SSON_0932 or SSON_1748 or SSON_2273

231. sulfite transport via diffusion (extracellular to periplasm)
   Sulfite [extracellular space] ⇌ Sulfite [periplasm]
   Genes: SSON_0283 or SSON_0932 or SSON_1748 or SSON_2273

232. sulfate transport via diffusion (extracellular to periplasm)
   Sulfate [extracellular space] ⇌ Sulfate [periplasm]
   Genes: SSON_0283 or SSON_0932 or SSON_1748 or SSON_2273

233. spermidine transport via diffusion (extracellular to periplasm)
   Spermidine [extracellular space] ⇌ Spermidine [periplasm]
   Genes: SSON_0283 or SSON_0932 or SSON_1748 or SSON_2273

234. succinate transport via diffusion (extracellular to periplasm)
   Succinate [extracellular space] ⇌ Succinate [periplasm]
   Genes: SSON_0283 or SSON_0932 or SSON_1748 or SSON_2273

235. sucrose transport transport via diffusion (extracellular to periplasm)
   Sucrose [extracellular space] ⇌ Sucrose [periplasm]
   Genes: SSON_0283 or SSON_0932 or SSON_1748 or SSON_2273

236. sulfoaceate transport via diffusion (extracellular to periplasm)
   sulfoacetate [extracellular space] ⇌ sulfoacetate [periplasm]
   Genes: SSON_1748 or SSON_2273 or SSON_0283 or SSON_0932

237. D-tartrate transport via diffusion (extracellular to periplasm)
   D-tartrate [extracellular space] ⇌ D-tartrate [periplasm]
   Genes: SSON_1748 or SSON_2273 or SSON_0283 or SSON_0932

238. Tartrate transport via diffusion (extracellular to periplasm)
   L-tartrate [extracellular space] ⇌ L-tartrate [periplasm]
   Genes: SSON_0283 or SSON_0932 or SSON_1748 or SSON_2273

239. taurine transport via diffusion (extracellular to periplasm)
   Taurine [extracellular space] ⇌ Taurine [periplasm]
   Genes: SSON_0283 or SSON_0932 or SSON_1748 or SSON_2273

240. Thiocyanate transport via diffusion (extracellular to periplasm)
   Thiocyanate [extracellular space] ⇌ Thiocyanate [periplasm]
   Genes: SSON_0283 or SSON_0932 or SSON_1748 or SSON_2273

241. thymidine transport via diffusion (extracellular to periplasm)
   Thymidine [extracellular space] ⇌ Thymidine [periplasm]
   Genes: SSON_0283 or SSON_0932 or SSON_1748 or SSON_2273

242. Thiamine transport via diffusion (extracellular to periplasm)
   Thiamin [extracellular space] ⇌ Thiamin [periplasm]
   Genes: SSON_0283 or SSON_0932 or SSON_1748 or SSON_2273

243. phospho-L-threonine transport via diffusion (extracellular to periplasm)
   L-Threonine O-3-phosphate [extracellular space] ⇌ L-Threonine O-3-phosphate [periplasm]
   Genes: SSON_0283 or SSON_0932 or SSON_1748 or SSON_2273

244. L-threonine transport via diffusion (extracellular to periplasm)
   L-Threonine [extracellular space] ⇌ L-Threonine [periplasm]
   Genes: SSON_0283 or SSON_0932 or SSON_1748 or SSON_2273

245. thymine transport via diffusion (extracellular to periplasm)
   Thymine [extracellular space] ⇌ Thymine [periplasm]
   Genes: SSON_0932 or SSON_1748 or SSON_2273 or SSON_0283

246. Trimethylamine N-oxide transport via diffusion (extracellular to periplasm)
   Trimethylamine N-oxide [extracellular space] ⇌ Trimethylamine N-oxide [periplasm]
   Genes: SSON_0283 or SSON_0932 or SSON_1748 or SSON_2273

247. Trimethylamine transport via diffusion (extracellular to periplasm)
   trimethylamine [extracellular space] ⇌ trimethylamine [periplasm]
   Genes: SSON_0283 or SSON_0932 or SSON_1748 or SSON_2273

248. trehalose transport via diffusion (extracellular to periplasm)
   Trehalose [extracellular space] ⇌ Trehalose [periplasm]
   Genes: SSON_0283 or SSON_0932 or SSON_1748 or SSON_2273

249. L-tryptophan transport via diffusion (extracellular to periplasm)
   L-Tryptophan [extracellular space] ⇌ L-Tryptophan [periplasm]
   Genes: SSON_0283 or SSON_0932 or SSON_1748 or SSON_2273

250. thiosulfate transport via diffusion (extracellular to periplasm)
   Thiosulfate [extracellular space] ⇌ Thiosulfate [periplasm]
   Genes: SSON_0283 or SSON_0932 or SSON_1748 or SSON_2273

251. Tetracycline transport via diffusion (extracellular to periplasm)
   tetracycline [extracellular space] ⇌ tetracycline [periplasm]
   Genes: SSON_1748 or SSON_2273 or SSON_0932 or SSON_0283

252. tungstate transport via diffusion (extracellular to periplasm)
   tungstate [extracellular space] ⇌ tungstate [periplasm]
   Genes: SSON_2273 or SSON_1748 or SSON_0283 or SSON_0932

253. tyramine transport via diffusion (extracellular to periplasm)
   Tyramine [extracellular space] ⇌ Tyramine [periplasm]
   Genes: SSON_0283 or SSON_0932 or SSON_1748 or SSON_2273

254. phopho-L-tyrosine transport via diffusion (extracellular to periplasm)
   Phosphotyrosine [extracellular space] ⇌ Phosphotyrosine [periplasm]
   Genes: SSON_2273 or SSON_0283 or SSON_0932 or SSON_1748

255. L-tyrosine transport via diffusion (extracellular to periplasm)
   L-Tyrosine [extracellular space] ⇌ L-Tyrosine [periplasm]
   Genes: SSON_0283 or SSON_0932 or SSON_1748 or SSON_2273

256. UDP-N-acetyl-D-glucosamine transport via diffusion (extracellular to periplasm)
   UDP-N-acetyl-D-glucosamine [extracellular space] ⇌ UDP-N-acetyl-D-glucosamine [periplasm]
   Genes: SSON_0283 or SSON_0932 or SSON_1748 or SSON_2273

257. UDP-N-acetyl-D-galactosamine transport via diffusion (extracellular to periplasm)
   UDP-N-acetyl-D-galactosamine [extracellular space] ⇌ UDP-N-acetyl-D-galactosamine [periplasm]
   Genes: SSON_0283 or SSON_0932 or SSON_1748 or SSON_2273

258. UDPgalactose transport via diffusion (extracellular to periplasm)
   UDPgalactose [extracellular space] ⇌ UDPgalactose [periplasm]
   Genes: SSON_0283 or SSON_0932 or SSON_1748 or SSON_2273

259. UDP-D-glucuronate transport via diffusion (extracellular to periplasm)
   UDP-D-glucuronate [extracellular space] ⇌ UDP-D-glucuronate [periplasm]
   Genes: SSON_0283 or SSON_0932 or SSON_1748 or SSON_2273

260. UDPglucose transport via diffusion (extracellular to periplasm)
   UDPglucose [extracellular space] ⇌ UDPglucose [periplasm]
   Genes: SSON_0283 or SSON_0932 or SSON_1748 or SSON_2273

261. UMP transport via diffusion (extracellular to periplasm)
   UMP [extracellular space] ⇌ UMP [periplasm]
   Genes: SSON_0932 or SSON_1748 or SSON_2273 or SSON_0283

262. uracil transport via diffusion (extracellular to periplasm)
   Uracil [extracellular space] ⇌ Uracil [periplasm]
   Genes: SSON_0283 or SSON_0932 or SSON_1748 or SSON_2273

263. Urea transport via diffusion (extracellular to periplasm)
   Urea [extracellular space] ⇌ Urea [periplasm]
   Genes: SSON_0283 or SSON_0932 or SSON_1748 or SSON_2273

264. L-valine transport via diffusion (extracellular to periplasm)
   L-Valine [extracellular space] ⇌ L-Valine [periplasm]
   Genes: SSON_0283 or SSON_0932 or SSON_1748 or SSON_2273

265. xanthine transport via diffusion (extracellular to periplasm)
   Xanthine [extracellular space] ⇌ Xanthine [periplasm]
   Genes: SSON_0283 or SSON_0932 or SSON_1748 or SSON_2273

266. XMP transport via diffusion (extracellular to periplasm)
   Xanthosine 5'-phosphate [extracellular space] ⇌ Xanthosine 5'-phosphate [periplasm]
   Genes: SSON_0283 or SSON_0932 or SSON_1748 or SSON_2273

267. xanthosine transport via diffusion (extracellular to periplasm)
   Xanthosine [extracellular space] ⇌ Xanthosine [periplasm]
   Genes: SSON_0283 or SSON_0932 or SSON_1748 or SSON_2273

268. L-xylulose transport via diffusion (extracellular to periplasm)
   L-Xylulose [extracellular space] ⇌ L-Xylulose [periplasm]
   Genes: SSON_0283 or SSON_0932 or SSON_1748 or SSON_2273

269. D-xylose transport via diffusion (extracellular to periplasm)
   D-Xylose [extracellular space] ⇌ D-Xylose [periplasm]
   Genes: SSON_0283 or SSON_0932 or SSON_1748 or SSON_2273

270. zinc (Zn+2) transport via diffusion (extracellular to periplasm)
   Zinc [extracellular space] ⇌ Zinc [periplasm]
   Genes: SSON_0283 or SSON_0932 or SSON_1748 or SSON_2273

271. D-arabinose transport via diffusion (extracellular to periplasm)
   D-Arabinose [extracellular space] ⇌ D-Arabinose [periplasm]
   Genes: SSON_0283 or SSON_0932 or SSON_1748 or SSON_2273

Subsystem: Transport, Outer Membrane Porin